One subsystem of TBhypo3180_SEED_model (celawson87/reverseEcology), a genome-scale metabolic model of an organism or community that the file does not name: 3 reactions and 1 gene.
The model file names no subsystems; reactions are grouped by the subsystem or pathway that their identifiers have in BiGG, VMH, KEGG or MetaCyc, so a group may be only a fragment of its pathway.

1. Propinol adenylate:CoA ligase (AMP-forming), EC 6.2.1.17
   CoA + Propionyladenylate -> Propionyl-CoA + AMP  (cytosol_0)
   Genes: TBhypo3180_CDS_592

2. Propanoate:CoA ligase (ADP-forming), EC 6.2.1.13
   ATP + Propionate + CoA <-> Propionyl-CoA + Phosphate + ADP  (cytosol_0)
   Genes: unknown gene and TBhypo3180_CDS_592

3. Propanoate:CoA ligase (AMP-forming), EC 6.2.1.17
   PPi + Propionyladenylate -> H+ + ATP + Propionate  (cytosol_0)
   Genes: TBhypo3180_CDS_592

Subsystem: Propanoate metabolism